Pathway: Nucleotide metabolism - Acinetobacter sp. Ac-14
KEGG pathway acic01232
Organism: Acinetobacter sp. Ac-14 (Prokaryotes > Bacteria > other Gammaproteobacteria > Acinetobacter)
The steps and any description are KEGG's general ones. This genome's genes are matched to them by orthology.
Only part of this genome's gene assignments is listed here.
Class: Pathway map

[Pyrimidine deoxyribonucleotide biosynthesis, UDP => dTTP (module M00938, complete in this genome)]
1. UDP <=> dUDP. Reaction R02018.
2. dUDP <=> dUTP. ATP + dUDP <=> ADP + dUTP (R02331, EC 2.7.4.6). Catalysed by nucleoside-diphosphate kinase: ndk (IOD65_17150).
3. dUTP => dUMP. dUTP + H2O <=> dUMP + Diphosphate (R02100, EC 3.6.1.23). Catalysed by dUTP diphosphatase: dut (IOD65_15265).
4. dUMP => dTMP. dUMP + 5,10-Methylenetetrahydrofolate <=> Dihydrofolate + dTMP (R02101, EC 2.1.1.45). Catalysed by thymidylate synthase: thyA (IOD65_17350).
5. dTMP => dTDP. Reaction R02094.
6. dTDP <=> dTTP. ATP + dTDP <=> ADP + dTTP (R02093, EC 2.7.4.6). Catalysed by nucleoside-diphosphate kinase: ndk.

[Adenine ribonucleotide biosynthesis, IMP => ADP,ATP (module M00049, complete in this genome)]
1. IMP => N6-(1,2-Dicarboxyethyl)-AMP. Reaction R01135.
2. N6-(1,2-Dicarboxyethyl)-AMP => AMP. N6-(1,2-Dicarboxyethyl)-AMP <=> Fumarate + AMP (R01083, EC 4.3.2.2). Catalysed by adenylosuccinate lyase: purB (IOD65_06380).
3. AMP <=> ADP. ATP + AMP <=> 2 ADP (R00127, EC 2.7.4.3). Catalysed by adenylate kinase: adk (IOD65_14505).
4. ADP <=> ATP. ATP + NDP <=> ADP + Nucleoside triphosphate (R00331, EC 2.7.4.6). Catalysed by nucleoside-diphosphate kinase: ndk.

[Deoxyribonucleotide biosynthesis, ADP/GDP/CDP/UDP => dATP/dGTP/dCTP/dUTP (module M00053, partly present)]
1. ADP => dADP. Reaction R02017.
2. dADP <=> dATP. ATP + dADP <=> ADP + dATP (R01137, EC 2.7.4.6). Catalysed by nucleoside-diphosphate kinase: ndk.
3. New starting compound: GDP => dGDP. Reaction R02019.
4. dGDP <=> dGTP. ATP + dGDP <=> ADP + dGTP (R01857, EC 2.7.4.6). Catalysed by nucleoside-diphosphate kinase: ndk.
5. New starting compound: CDP => dCDP. Reaction R02024.
6. dCDP <=> dCTP. ATP + dCDP <=> ADP + dCTP (R02326, EC 2.7.4.6). Catalysed by nucleoside-diphosphate kinase: ndk.
7. New starting compound: UDP <=> dUDP. Reaction R02018.
8. dUDP <=> dUTP. Reaction R02331 (ndk), as in step 2 of module M00938.

[Guanine ribonucleotide biosynthesis, IMP => GDP,GTP (module M00050, partly present)]
1. IMP => Xanthosine 5'-phosphate. IMP + NAD+ + H2O <=> Xanthosine 5'-phosphate + NADH + H+ (R01130, EC 1.1.1.205). Catalysed by IMP dehydrogenase: guaB (IOD65_01820).
2. Xanthosine 5'-phosphate => GMP. Reaction R01230 or R01231.
3. GMP <=> GDP. ATP + GMP <=> ADP + GDP (R00332, EC 2.7.4.8). Catalysed by guanylate kinase: gmk (IOD65_02610).
4. GDP <=> GTP. ATP + GDP <=> ADP + GTP (R00330, EC 2.7.4.6). Catalysed by nucleoside-diphosphate kinase: ndk.

[Pyrimidine ribonucleotide biosynthesis, UMP => UDP/UTP,CDP/CTP (module M00052, partly present)]
1. UMP <=> UDP. ATP + UMP <=> ADP + UDP (R00158, EC 2.7.4.22). Catalysed by uridylate kinase: pyrH (IOD65_08650).
2. UDP <=> UTP. ATP + UDP <=> ADP + UTP (R00156, EC 2.7.4.6). Catalysed by nucleoside-diphosphate kinase: ndk.
3. UTP => CTP. Reaction R00571 or R00573.
4. CTP <=> CDP. ATP + CDP <=> ADP + CTP (R00570, EC 2.7.4.6). Catalysed by nucleoside-diphosphate kinase: ndk.

[Guanine ribonucleotide degradation, GMP => Urate (module M00959, partly present)]
1. GMP => Guanosine. GMP + H2O <=> Guanosine + Orthophosphate (R01227, EC 3.1.3.5, 3.1.3.-). Catalysed by 5'/3'-nucleotidase: surE (IOD65_06435); GMP/IMP 5'-nucleotidase: IOD65_08730.
2. Guanosine <=> Guanine. Reaction R02147.
3. Guanine => Xanthine. Guanine + H2O <=> Xanthine + Ammonia (R01676, EC 3.5.4.3). Catalysed by guanine deaminase: IOD65_12440.
4. Xanthine => Urate. Reaction R02103 or R02107.

[Further reactions]
- IMP => Inosine. IMP + H2O <=> Inosine + Orthophosphate (R01126, EC 3.1.3.5, 3.1.3.-). Catalysed by 5'/3'-nucleotidase: surE; GMP/IMP 5'-nucleotidase: IOD65_08730.
- AMP => Adenosine. AMP + H2O <=> Adenosine + Orthophosphate (R00183, EC 3.1.3.5). Catalysed by 5'/3'-nucleotidase: surE.
- Adenosine => Inosine. Adenosine + H2O <=> Inosine + Ammonia (R01560, EC 3.5.4.4). Catalysed by adenosine deaminase: add (IOD65_16220).
- Hypoxanthine => IMP. IMP + Diphosphate <=> Hypoxanthine + 5-Phospho-alpha-D-ribose 1-diphosphate (R01132, EC 2.4.2.8). Catalysed by hypoxanthine phosphoribosyltransferase: hpt (IOD65_00920).
- dGMP => Deoxyguanosine. dGMP + H2O <=> Deoxyguanosine + Orthophosphate (R01968, EC 3.1.3.5). Catalysed by 5'/3'-nucleotidase: surE.
- Guanine => GMP. GMP + Diphosphate <=> Guanine + 5-Phospho-alpha-D-ribose 1-diphosphate (R01229, EC 2.4.2.8). Catalysed by hypoxanthine phosphoribosyltransferase: hpt.
- dGMP <=> dGDP. ATP + dGMP <=> ADP + dGDP (R02090, EC 2.7.4.8). Catalysed by guanylate kinase: gmk.
- Uracil => UMP. UMP + Diphosphate <=> Uracil + 5-Phospho-alpha-D-ribose 1-diphosphate (R00966, EC 2.4.2.9). Catalysed by uracil phosphoribosyltransferase: upp (IOD65_15865).
- UMP => Uridine. UMP + H2O <=> Uridine + Orthophosphate (R00963, EC 3.1.3.5). Catalysed by 5'/3'-nucleotidase: surE.
- CMP => Cytidine. CMP + H2O <=> Cytidine + Orthophosphate (R00511, EC 3.1.3.5). Catalysed by 5'/3'-nucleotidase: surE.
- dUMP => Deoxyuridine. dUMP + H2O <=> Deoxyuridine + Orthophosphate (R02102, EC 3.1.3.5). Catalysed by 5'/3'-nucleotidase: surE.
- dCMP => Deoxycytidine. dCMP + H2O <=> Deoxycytidine + Orthophosphate (R01664, EC 3.1.3.5). Catalysed by 5'/3'-nucleotidase: surE.
- dCTP => dUTP. dCTP + H2O <=> dUTP + Ammonia (R02325, EC 3.5.4.13). Catalysed by dCTP deaminase: IOD65_15755.
- dTMP => Thymidine. dTMP + H2O <=> Thymidine + Orthophosphate (R01569, EC 3.1.3.5). Catalysed by 5'/3'-nucleotidase: surE.
- dTTP => dTMP. dTTP + H2O <=> dTMP + Diphosphate (R11323, EC 3.6.1.9). Catalysed by nucleoside triphosphate diphosphatase: mazG (IOD65_16650).
- Xanthine => Xanthosine 5'-phosphate. Xanthosine 5'-phosphate + Diphosphate <=> Xanthine + 5-Phospho-alpha-D-ribose 1-diphosphate (R02142, EC 2.4.2.8). Catalysed by hypoxanthine phosphoribosyltransferase: hpt.
- Xanthosine 5'-phosphate => Xanthosine. Xanthosine 5'-phosphate + H2O <=> Xanthosine + Orthophosphate (R02719, EC 3.1.3.5). Catalysed by 5'/3'-nucleotidase: surE.
- ATP => AMP. ATP + H2O <=> AMP + Diphosphate (R00087, EC 3.6.1.9). Catalysed by nucleoside triphosphate diphosphatase: mazG.
- GTP => GMP. GTP + H2O <=> GMP + Diphosphate (R00426, EC 3.6.1.9). Catalysed by nucleoside triphosphate diphosphatase: mazG.
- UTP => UMP. UTP + H2O <=> UMP + Diphosphate (R00662, EC 3.6.1.9). Catalysed by nucleoside triphosphate diphosphatase: mazG.
- CTP => CMP. CTP + H2O <=> CMP + Diphosphate (R00515, EC 3.6.1.9). Catalysed by nucleoside triphosphate diphosphatase: mazG.
- XTP => Xanthosine 5'-phosphate. XTP + H2O <=> Xanthosine 5'-phosphate + Diphosphate (R02720, EC 3.6.1.66). Catalysed by XTP/dITP diphosphohydrolase: rdgB (IOD65_17295).
- dIDP <=> dITP. ATP + dIDP <=> ADP + dITP (R03530, EC 2.7.4.6). Catalysed by nucleoside-diphosphate kinase: ndk.
- dITP => 2'-Deoxyinosine 5'-phosphate. dITP + H2O <=> 2'-Deoxyinosine 5'-phosphate + Diphosphate (R03531, EC 3.6.1.66). Catalysed by XTP/dITP diphosphohydrolase: rdgB.
- 2'-Deoxyinosine 5'-phosphate => Deoxyinosine. 2'-Deoxyinosine 5'-phosphate + H2O <=> Deoxyinosine + Orthophosphate (R12958, EC 3.1.3.5). Catalysed by 5'/3'-nucleotidase: surE.
- IDP <=> ITP. ATP + IDP <=> ADP + ITP (R00722, EC 2.7.4.6). Catalysed by nucleoside-diphosphate kinase: ndk.
- dAMP <=> dADP. ATP + dAMP <=> ADP + dADP (R01547, EC 2.7.4.3). Catalysed by adenylate kinase: adk.
- dAMP => Deoxyadenosine. dAMP + H2O <=> Deoxyadenosine + Orthophosphate (R02088, EC 3.1.3.5). Catalysed by 5'/3'-nucleotidase: surE.
- Deoxyadenosine => Deoxyinosine. Deoxyadenosine + H2O <=> Deoxyinosine + Ammonia (R02556, EC 3.5.4.4). Catalysed by adenosine deaminase: add.

[Modules complete in this genome]
- Adenine ribonucleotide biosynthesis, IMP => ADP,ATP (M00049)
- Pyrimidine deoxyribonucleotide biosynthesis, UDP => dTTP (M00938)
